ecModel (SysBioChalmers/EnzymeConstrained_humanModels): Beta oxidation of even-chain fatty acids (mitochondrial) (part 2 of 2)
Organism: Homo sapiens
311 reactions and 12 genes.

- 1.8769e-05 prot_P42765 [extracellular] + pmet_HMR_3416 [mitochondria] → 11 acetyl-CoA [mitochondria] + 9 FADH2 [mitochondria] + 10 H+ [mitochondria] + 10 NADH [mitochondria]. (No9), encoded by ACAA2.
- 2.8637e-08 prot_Q9H845 [extracellular] + pmet_HMR_3416 [mitochondria] → 11 acetyl-CoA [mitochondria] + 9 FADH2 [mitochondria] + 10 H+ [mitochondria] + 10 NADH [mitochondria]. (No10), encoded by ACAD9.
- (7Z,10Z,13Z,16Z)-docosatetraenoyl-CoA + 10 CoA + 6 FAD + 10 H2O + 10 NAD+ → pmet_HMR_3421 in the mitochondria. (arm), encoded by ACAA1 or HSD17B10 or ACADVL or HADHA or ACADM or ECHS1 or HADHB or HADH or ACAA2 or ACAD9.
- 1.8769e-05 prot_P09110 [extracellular] + pmet_HMR_3421 [mitochondria] → 11 acetyl-CoA [mitochondria] + 6 FADH2 [mitochondria] + 10 H+ [mitochondria] + 10 NADH [mitochondria]. (No1), encoded by ACAA1.
- 1.5288e-06 prot_Q99714 [extracellular] + pmet_HMR_3421 [mitochondria] → 11 acetyl-CoA [mitochondria] + 6 FADH2 [mitochondria] + 10 H+ [mitochondria] + 10 NADH [mitochondria]. (No2), encoded by HSD17B10.
- 6.825e-06 prot_P49748 [extracellular] + pmet_HMR_3421 [mitochondria] → 11 acetyl-CoA [mitochondria] + 6 FADH2 [mitochondria] + 10 H+ [mitochondria] + 10 NADH [mitochondria]. (No3), encoded by ACADVL.
- 2.3837e-06 prot_P40939 [extracellular] + pmet_HMR_3421 [mitochondria] → 11 acetyl-CoA [mitochondria] + 6 FADH2 [mitochondria] + 10 H+ [mitochondria] + 10 NADH [mitochondria]. (No4), encoded by HADHA.
- 1.4468e-05 prot_P11310 [extracellular] + pmet_HMR_3421 [mitochondria] → 11 acetyl-CoA [mitochondria] + 6 FADH2 [mitochondria] + 10 H+ [mitochondria] + 10 NADH [mitochondria]. (No5), encoded by ACADM.
- 4.9017e-08 prot_P30084 [extracellular] + pmet_HMR_3421 [mitochondria] → 11 acetyl-CoA [mitochondria] + 6 FADH2 [mitochondria] + 10 H+ [mitochondria] + 10 NADH [mitochondria]. (No6), encoded by ECHS1.
- 1.8769e-05 prot_P55084 [extracellular] + pmet_HMR_3421 [mitochondria] → 11 acetyl-CoA [mitochondria] + 6 FADH2 [mitochondria] + 10 H+ [mitochondria] + 10 NADH [mitochondria]. (No7), encoded by HADHB.
- 1.5288e-06 prot_Q16836 [extracellular] + pmet_HMR_3421 [mitochondria] → 11 acetyl-CoA [mitochondria] + 6 FADH2 [mitochondria] + 10 H+ [mitochondria] + 10 NADH [mitochondria]. (No8), encoded by HADH.
- 1.8769e-05 prot_P42765 [extracellular] + pmet_HMR_3421 [mitochondria] → 11 acetyl-CoA [mitochondria] + 6 FADH2 [mitochondria] + 10 H+ [mitochondria] + 10 NADH [mitochondria]. (No9), encoded by ACAA2.
- 2.8637e-08 prot_Q9H845 [extracellular] + pmet_HMR_3421 [mitochondria] → 11 acetyl-CoA [mitochondria] + 6 FADH2 [mitochondria] + 10 H+ [mitochondria] + 10 NADH [mitochondria]. (No10), encoded by ACAD9.
- (4Z,7Z,10Z,13Z,16Z)-docosapentaenoyl-CoA + 10 CoA + 5 FAD + 10 H2O + 10 NAD+ → pmet_HMR_3422 in the mitochondria. (arm), encoded by ACAA1 or HSD17B10 or ACADVL or HADHA or ACADM or ECHS1 or HADHB or HADH or ACAA2 or ACAD9.
- 1.8769e-05 prot_P09110 [extracellular] + pmet_HMR_3422 [mitochondria] → 11 acetyl-CoA [mitochondria] + 5 FADH2 [mitochondria] + 10 H+ [mitochondria] + 10 NADH [mitochondria]. (No1), encoded by ACAA1.
- 1.5288e-06 prot_Q99714 [extracellular] + pmet_HMR_3422 [mitochondria] → 11 acetyl-CoA [mitochondria] + 5 FADH2 [mitochondria] + 10 H+ [mitochondria] + 10 NADH [mitochondria]. (No2), encoded by HSD17B10.
- 6.825e-06 prot_P49748 [extracellular] + pmet_HMR_3422 [mitochondria] → 11 acetyl-CoA [mitochondria] + 5 FADH2 [mitochondria] + 10 H+ [mitochondria] + 10 NADH [mitochondria]. (No3), encoded by ACADVL.
- 2.3837e-06 prot_P40939 [extracellular] + pmet_HMR_3422 [mitochondria] → 11 acetyl-CoA [mitochondria] + 5 FADH2 [mitochondria] + 10 H+ [mitochondria] + 10 NADH [mitochondria]. (No4), encoded by HADHA.
- 1.4468e-05 prot_P11310 [extracellular] + pmet_HMR_3422 [mitochondria] → 11 acetyl-CoA [mitochondria] + 5 FADH2 [mitochondria] + 10 H+ [mitochondria] + 10 NADH [mitochondria]. (No5), encoded by ACADM.
- 4.9017e-08 prot_P30084 [extracellular] + pmet_HMR_3422 [mitochondria] → 11 acetyl-CoA [mitochondria] + 5 FADH2 [mitochondria] + 10 H+ [mitochondria] + 10 NADH [mitochondria]. (No6), encoded by ECHS1.
- 1.8769e-05 prot_P55084 [extracellular] + pmet_HMR_3422 [mitochondria] → 11 acetyl-CoA [mitochondria] + 5 FADH2 [mitochondria] + 10 H+ [mitochondria] + 10 NADH [mitochondria]. (No7), encoded by HADHB.
- 1.5288e-06 prot_Q16836 [extracellular] + pmet_HMR_3422 [mitochondria] → 11 acetyl-CoA [mitochondria] + 5 FADH2 [mitochondria] + 10 H+ [mitochondria] + 10 NADH [mitochondria]. (No8), encoded by HADH.
- 1.8769e-05 prot_P42765 [extracellular] + pmet_HMR_3422 [mitochondria] → 11 acetyl-CoA [mitochondria] + 5 FADH2 [mitochondria] + 10 H+ [mitochondria] + 10 NADH [mitochondria]. (No9), encoded by ACAA2.
- 2.8637e-08 prot_Q9H845 [extracellular] + pmet_HMR_3422 [mitochondria] → 11 acetyl-CoA [mitochondria] + 5 FADH2 [mitochondria] + 10 H+ [mitochondria] + 10 NADH [mitochondria]. (No10), encoded by ACAD9.
- (11Z,14Z)-eicosadienoyl-CoA + 9 CoA + 7 FAD + 9 H2O + 9 NAD+ → pmet_HMR_3423 in the mitochondria. (arm), encoded by ACAA1 or HSD17B10 or ACADVL or HADHA or ACADM or ECHS1 or HADHB or HADH or ACAA2 or ACAD9.
- 1.8769e-05 prot_P09110 [extracellular] + pmet_HMR_3423 [mitochondria] → 10 acetyl-CoA [mitochondria] + 7 FADH2 [mitochondria] + 9 H+ [mitochondria] + 9 NADH [mitochondria]. (No1), encoded by ACAA1.
- 1.3759e-06 prot_Q99714 [extracellular] + pmet_HMR_3423 [mitochondria] → 10 acetyl-CoA [mitochondria] + 7 FADH2 [mitochondria] + 9 H+ [mitochondria] + 9 NADH [mitochondria]. (No2), encoded by HSD17B10.
- 6.825e-06 prot_P49748 [extracellular] + pmet_HMR_3423 [mitochondria] → 10 acetyl-CoA [mitochondria] + 7 FADH2 [mitochondria] + 9 H+ [mitochondria] + 9 NADH [mitochondria]. (No3), encoded by ACADVL.
- 2.3837e-06 prot_P40939 [extracellular] + pmet_HMR_3423 [mitochondria] → 10 acetyl-CoA [mitochondria] + 7 FADH2 [mitochondria] + 9 H+ [mitochondria] + 9 NADH [mitochondria]. (No4), encoded by HADHA.
- 1.4468e-05 prot_P11310 [extracellular] + pmet_HMR_3423 [mitochondria] → 10 acetyl-CoA [mitochondria] + 7 FADH2 [mitochondria] + 9 H+ [mitochondria] + 9 NADH [mitochondria]. (No5), encoded by ACADM.
- 4.9017e-08 prot_P30084 [extracellular] + pmet_HMR_3423 [mitochondria] → 10 acetyl-CoA [mitochondria] + 7 FADH2 [mitochondria] + 9 H+ [mitochondria] + 9 NADH [mitochondria]. (No6), encoded by ECHS1.
- 1.8769e-05 prot_P55084 [extracellular] + pmet_HMR_3423 [mitochondria] → 10 acetyl-CoA [mitochondria] + 7 FADH2 [mitochondria] + 9 H+ [mitochondria] + 9 NADH [mitochondria]. (No7), encoded by HADHB.
- 1.3759e-06 prot_Q16836 [extracellular] + pmet_HMR_3423 [mitochondria] → 10 acetyl-CoA [mitochondria] + 7 FADH2 [mitochondria] + 9 H+ [mitochondria] + 9 NADH [mitochondria]. (No8), encoded by HADH.
- 1.8769e-05 prot_P42765 [extracellular] + pmet_HMR_3423 [mitochondria] → 10 acetyl-CoA [mitochondria] + 7 FADH2 [mitochondria] + 9 H+ [mitochondria] + 9 NADH [mitochondria]. (No9), encoded by ACAA2.
- 2.8637e-08 prot_Q9H845 [extracellular] + pmet_HMR_3423 [mitochondria] → 10 acetyl-CoA [mitochondria] + 7 FADH2 [mitochondria] + 9 H+ [mitochondria] + 9 NADH [mitochondria]. (No10), encoded by ACAD9.
- (13Z,16Z)-docosadienoyl-CoA + 10 CoA + 8 FAD + 10 H2O + 10 NAD+ → pmet_HMR_3424 in the mitochondria. (arm), encoded by ACAA1 or HSD17B10 or ACADVL or HADHA or ACADM or ECHS1 or HADHB or HADH or ACAA2 or ACAD9.
- 1.8769e-05 prot_P09110 [extracellular] + pmet_HMR_3424 [mitochondria] → 11 acetyl-CoA [mitochondria] + 8 FADH2 [mitochondria] + 10 H+ [mitochondria] + 10 NADH [mitochondria]. (No1), encoded by ACAA1.
- 1.5288e-06 prot_Q99714 [extracellular] + pmet_HMR_3424 [mitochondria] → 11 acetyl-CoA [mitochondria] + 8 FADH2 [mitochondria] + 10 H+ [mitochondria] + 10 NADH [mitochondria]. (No2), encoded by HSD17B10.
- 6.825e-06 prot_P49748 [extracellular] + pmet_HMR_3424 [mitochondria] → 11 acetyl-CoA [mitochondria] + 8 FADH2 [mitochondria] + 10 H+ [mitochondria] + 10 NADH [mitochondria]. (No3), encoded by ACADVL.
- 2.3837e-06 prot_P40939 [extracellular] + pmet_HMR_3424 [mitochondria] → 11 acetyl-CoA [mitochondria] + 8 FADH2 [mitochondria] + 10 H+ [mitochondria] + 10 NADH [mitochondria]. (No4), encoded by HADHA.
- 1.4468e-05 prot_P11310 [extracellular] + pmet_HMR_3424 [mitochondria] → 11 acetyl-CoA [mitochondria] + 8 FADH2 [mitochondria] + 10 H+ [mitochondria] + 10 NADH [mitochondria]. (No5), encoded by ACADM.
- 4.9017e-08 prot_P30084 [extracellular] + pmet_HMR_3424 [mitochondria] → 11 acetyl-CoA [mitochondria] + 8 FADH2 [mitochondria] + 10 H+ [mitochondria] + 10 NADH [mitochondria]. (No6), encoded by ECHS1.
- 1.8769e-05 prot_P55084 [extracellular] + pmet_HMR_3424 [mitochondria] → 11 acetyl-CoA [mitochondria] + 8 FADH2 [mitochondria] + 10 H+ [mitochondria] + 10 NADH [mitochondria]. (No7), encoded by HADHB.
- 1.5288e-06 prot_Q16836 [extracellular] + pmet_HMR_3424 [mitochondria] → 11 acetyl-CoA [mitochondria] + 8 FADH2 [mitochondria] + 10 H+ [mitochondria] + 10 NADH [mitochondria]. (No8), encoded by HADH.
- 1.8769e-05 prot_P42765 [extracellular] + pmet_HMR_3424 [mitochondria] → 11 acetyl-CoA [mitochondria] + 8 FADH2 [mitochondria] + 10 H+ [mitochondria] + 10 NADH [mitochondria]. (No9), encoded by ACAA2.
- 2.8637e-08 prot_Q9H845 [extracellular] + pmet_HMR_3424 [mitochondria] → 11 acetyl-CoA [mitochondria] + 8 FADH2 [mitochondria] + 10 H+ [mitochondria] + 10 NADH [mitochondria]. (No10), encoded by ACAD9.
- 10,13,16-docosatrienoyl-CoA + 10 CoA + 7 FAD + 10 H2O + 10 NAD+ → pmet_HMR_3425 in the mitochondria. (arm), encoded by ACAA1 or HSD17B10 or ACADVL or HADHA or ACADM or ECHS1 or HADHB or HADH or ACAA2 or ACAD9.
- 1.8769e-05 prot_P09110 [extracellular] + pmet_HMR_3425 [mitochondria] → 11 acetyl-CoA [mitochondria] + 7 FADH2 [mitochondria] + 10 H+ [mitochondria] + 10 NADH [mitochondria]. (No1), encoded by ACAA1.
- 1.5288e-06 prot_Q99714 [extracellular] + pmet_HMR_3425 [mitochondria] → 11 acetyl-CoA [mitochondria] + 7 FADH2 [mitochondria] + 10 H+ [mitochondria] + 10 NADH [mitochondria]. (No2), encoded by HSD17B10.
- 6.825e-06 prot_P49748 [extracellular] + pmet_HMR_3425 [mitochondria] → 11 acetyl-CoA [mitochondria] + 7 FADH2 [mitochondria] + 10 H+ [mitochondria] + 10 NADH [mitochondria]. (No3), encoded by ACADVL.
- 2.3837e-06 prot_P40939 [extracellular] + pmet_HMR_3425 [mitochondria] → 11 acetyl-CoA [mitochondria] + 7 FADH2 [mitochondria] + 10 H+ [mitochondria] + 10 NADH [mitochondria]. (No4), encoded by HADHA.
- 1.4468e-05 prot_P11310 [extracellular] + pmet_HMR_3425 [mitochondria] → 11 acetyl-CoA [mitochondria] + 7 FADH2 [mitochondria] + 10 H+ [mitochondria] + 10 NADH [mitochondria]. (No5), encoded by ACADM.
- 4.9017e-08 prot_P30084 [extracellular] + pmet_HMR_3425 [mitochondria] → 11 acetyl-CoA [mitochondria] + 7 FADH2 [mitochondria] + 10 H+ [mitochondria] + 10 NADH [mitochondria]. (No6), encoded by ECHS1.
- 1.8769e-05 prot_P55084 [extracellular] + pmet_HMR_3425 [mitochondria] → 11 acetyl-CoA [mitochondria] + 7 FADH2 [mitochondria] + 10 H+ [mitochondria] + 10 NADH [mitochondria]. (No7), encoded by HADHB.
- 1.5288e-06 prot_Q16836 [extracellular] + pmet_HMR_3425 [mitochondria] → 11 acetyl-CoA [mitochondria] + 7 FADH2 [mitochondria] + 10 H+ [mitochondria] + 10 NADH [mitochondria]. (No8), encoded by HADH.
- 1.8769e-05 prot_P42765 [extracellular] + pmet_HMR_3425 [mitochondria] → 11 acetyl-CoA [mitochondria] + 7 FADH2 [mitochondria] + 10 H+ [mitochondria] + 10 NADH [mitochondria]. (No9), encoded by ACAA2.
- 2.8637e-08 prot_Q9H845 [extracellular] + pmet_HMR_3425 [mitochondria] → 11 acetyl-CoA [mitochondria] + 7 FADH2 [mitochondria] + 10 H+ [mitochondria] + 10 NADH [mitochondria]. (No10), encoded by ACAD9.
- 8 CoA + 5 FAD + 8 H2O + linolenoyl-CoA + 8 NAD+ → pmet_HMR_3426 in the mitochondria. (arm), encoded by ACAA1 or HSD17B10 or ACADVL or HADHA or ACADM or ECHS1 or HADHB or HADH or ACAA2 or ACAD9.
- 1.8769e-05 prot_P09110 [extracellular] + pmet_HMR_3426 [mitochondria] → 9 acetyl-CoA [mitochondria] + 5 FADH2 [mitochondria] + 8 H+ [mitochondria] + 8 NADH [mitochondria]. (No1), encoded by ACAA1.
- 1.223e-06 prot_Q99714 [extracellular] + pmet_HMR_3426 [mitochondria] → 9 acetyl-CoA [mitochondria] + 5 FADH2 [mitochondria] + 8 H+ [mitochondria] + 8 NADH [mitochondria]. (No2), encoded by HSD17B10.
- 6.825e-06 prot_P49748 [extracellular] + pmet_HMR_3426 [mitochondria] → 9 acetyl-CoA [mitochondria] + 5 FADH2 [mitochondria] + 8 H+ [mitochondria] + 8 NADH [mitochondria]. (No3), encoded by ACADVL.
- 2.3837e-06 prot_P40939 [extracellular] + pmet_HMR_3426 [mitochondria] → 9 acetyl-CoA [mitochondria] + 5 FADH2 [mitochondria] + 8 H+ [mitochondria] + 8 NADH [mitochondria]. (No4), encoded by HADHA.
- 1.4468e-05 prot_P11310 [extracellular] + pmet_HMR_3426 [mitochondria] → 9 acetyl-CoA [mitochondria] + 5 FADH2 [mitochondria] + 8 H+ [mitochondria] + 8 NADH [mitochondria]. (No5), encoded by ACADM.
- 4.9017e-08 prot_P30084 [extracellular] + pmet_HMR_3426 [mitochondria] → 9 acetyl-CoA [mitochondria] + 5 FADH2 [mitochondria] + 8 H+ [mitochondria] + 8 NADH [mitochondria]. (No6), encoded by ECHS1.
- 1.8769e-05 prot_P55084 [extracellular] + pmet_HMR_3426 [mitochondria] → 9 acetyl-CoA [mitochondria] + 5 FADH2 [mitochondria] + 8 H+ [mitochondria] + 8 NADH [mitochondria]. (No7), encoded by HADHB.
- 1.223e-06 prot_Q16836 [extracellular] + pmet_HMR_3426 [mitochondria] → 9 acetyl-CoA [mitochondria] + 5 FADH2 [mitochondria] + 8 H+ [mitochondria] + 8 NADH [mitochondria]. (No8), encoded by HADH.
- 1.8769e-05 prot_P42765 [extracellular] + pmet_HMR_3426 [mitochondria] → 9 acetyl-CoA [mitochondria] + 5 FADH2 [mitochondria] + 8 H+ [mitochondria] + 8 NADH [mitochondria]. (No9), encoded by ACAA2.
- 2.8637e-08 prot_Q9H845 [extracellular] + pmet_HMR_3426 [mitochondria] → 9 acetyl-CoA [mitochondria] + 5 FADH2 [mitochondria] + 8 H+ [mitochondria] + 8 NADH [mitochondria]. (No10), encoded by ACAD9.
- (6Z,9Z,12Z,15Z)-octadecatetraenoyl-CoA + 8 CoA + 4 FAD + 8 H2O + 8 NAD+ → pmet_HMR_9719 in the mitochondria. (arm), encoded by ACAA1 or HSD17B10 or ACADVL or HADHA or ACADM or ECHS1 or HADHB or HADH or ACAA2 or ACAD9.
- 1.8769e-05 prot_P09110 [extracellular] + pmet_HMR_9719 [mitochondria] → 9 acetyl-CoA [mitochondria] + 4 FADH2 [mitochondria] + 8 H+ [mitochondria] + 8 NADH [mitochondria]. (No1), encoded by ACAA1.
- 1.223e-06 prot_Q99714 [extracellular] + pmet_HMR_9719 [mitochondria] → 9 acetyl-CoA [mitochondria] + 4 FADH2 [mitochondria] + 8 H+ [mitochondria] + 8 NADH [mitochondria]. (No2), encoded by HSD17B10.
- 6.825e-06 prot_P49748 [extracellular] + pmet_HMR_9719 [mitochondria] → 9 acetyl-CoA [mitochondria] + 4 FADH2 [mitochondria] + 8 H+ [mitochondria] + 8 NADH [mitochondria]. (No3), encoded by ACADVL.
- 2.3837e-06 prot_P40939 [extracellular] + pmet_HMR_9719 [mitochondria] → 9 acetyl-CoA [mitochondria] + 4 FADH2 [mitochondria] + 8 H+ [mitochondria] + 8 NADH [mitochondria]. (No4), encoded by HADHA.
- 1.4468e-05 prot_P11310 [extracellular] + pmet_HMR_9719 [mitochondria] → 9 acetyl-CoA [mitochondria] + 4 FADH2 [mitochondria] + 8 H+ [mitochondria] + 8 NADH [mitochondria]. (No5), encoded by ACADM.
- 4.9017e-08 prot_P30084 [extracellular] + pmet_HMR_9719 [mitochondria] → 9 acetyl-CoA [mitochondria] + 4 FADH2 [mitochondria] + 8 H+ [mitochondria] + 8 NADH [mitochondria]. (No6), encoded by ECHS1.
- 1.8769e-05 prot_P55084 [extracellular] + pmet_HMR_9719 [mitochondria] → 9 acetyl-CoA [mitochondria] + 4 FADH2 [mitochondria] + 8 H+ [mitochondria] + 8 NADH [mitochondria]. (No7), encoded by HADHB.
- 1.223e-06 prot_Q16836 [extracellular] + pmet_HMR_9719 [mitochondria] → 9 acetyl-CoA [mitochondria] + 4 FADH2 [mitochondria] + 8 H+ [mitochondria] + 8 NADH [mitochondria]. (No8), encoded by HADH.
- 1.8769e-05 prot_P42765 [extracellular] + pmet_HMR_9719 [mitochondria] → 9 acetyl-CoA [mitochondria] + 4 FADH2 [mitochondria] + 8 H+ [mitochondria] + 8 NADH [mitochondria]. (No9), encoded by ACAA2.
- 2.8637e-08 prot_Q9H845 [extracellular] + pmet_HMR_9719 [mitochondria] → 9 acetyl-CoA [mitochondria] + 4 FADH2 [mitochondria] + 8 H+ [mitochondria] + 8 NADH [mitochondria]. (No10), encoded by ACAD9.
- (8Z,11Z,14Z,17Z)-eicosatetraenoyl-CoA + 9 CoA + 5 FAD + 9 H2O + 9 NAD+ → pmet_HMR_3427 in the mitochondria. (arm), encoded by ACAA1 or HSD17B10 or ACADVL or HADHA or ACADM or ECHS1 or HADHB or HADH or ACAA2 or ACAD9.
- 1.8769e-05 prot_P09110 [extracellular] + pmet_HMR_3427 [mitochondria] → 10 acetyl-CoA [mitochondria] + 5 FADH2 [mitochondria] + 9 H+ [mitochondria] + 9 NADH [mitochondria]. (No1), encoded by ACAA1.
- 1.3759e-06 prot_Q99714 [extracellular] + pmet_HMR_3427 [mitochondria] → 10 acetyl-CoA [mitochondria] + 5 FADH2 [mitochondria] + 9 H+ [mitochondria] + 9 NADH [mitochondria]. (No2), encoded by HSD17B10.
- 6.825e-06 prot_P49748 [extracellular] + pmet_HMR_3427 [mitochondria] → 10 acetyl-CoA [mitochondria] + 5 FADH2 [mitochondria] + 9 H+ [mitochondria] + 9 NADH [mitochondria]. (No3), encoded by ACADVL.
- 2.3837e-06 prot_P40939 [extracellular] + pmet_HMR_3427 [mitochondria] → 10 acetyl-CoA [mitochondria] + 5 FADH2 [mitochondria] + 9 H+ [mitochondria] + 9 NADH [mitochondria]. (No4), encoded by HADHA.
- 1.4468e-05 prot_P11310 [extracellular] + pmet_HMR_3427 [mitochondria] → 10 acetyl-CoA [mitochondria] + 5 FADH2 [mitochondria] + 9 H+ [mitochondria] + 9 NADH [mitochondria]. (No5), encoded by ACADM.
- 4.9017e-08 prot_P30084 [extracellular] + pmet_HMR_3427 [mitochondria] → 10 acetyl-CoA [mitochondria] + 5 FADH2 [mitochondria] + 9 H+ [mitochondria] + 9 NADH [mitochondria]. (No6), encoded by ECHS1.
- 1.8769e-05 prot_P55084 [extracellular] + pmet_HMR_3427 [mitochondria] → 10 acetyl-CoA [mitochondria] + 5 FADH2 [mitochondria] + 9 H+ [mitochondria] + 9 NADH [mitochondria]. (No7), encoded by HADHB.
- 1.3759e-06 prot_Q16836 [extracellular] + pmet_HMR_3427 [mitochondria] → 10 acetyl-CoA [mitochondria] + 5 FADH2 [mitochondria] + 9 H+ [mitochondria] + 9 NADH [mitochondria]. (No8), encoded by HADH.
- 1.8769e-05 prot_P42765 [extracellular] + pmet_HMR_3427 [mitochondria] → 10 acetyl-CoA [mitochondria] + 5 FADH2 [mitochondria] + 9 H+ [mitochondria] + 9 NADH [mitochondria]. (No9), encoded by ACAA2.
- 2.8637e-08 prot_Q9H845 [extracellular] + pmet_HMR_3427 [mitochondria] → 10 acetyl-CoA [mitochondria] + 5 FADH2 [mitochondria] + 9 H+ [mitochondria] + 9 NADH [mitochondria]. (No10), encoded by ACAD9.
- (5Z,8Z,11Z,14Z,17Z)-eicosapentaenoyl-CoA + 9 CoA + 4 FAD + 9 H2O + 9 NAD+ → pmet_HMR_3428 in the mitochondria. (arm), encoded by ACAA1 or HSD17B10 or ACADVL or HADHA or ACADM or ECHS1 or HADHB or HADH or ACAA2 or ACAD9.
- 1.8769e-05 prot_P09110 [extracellular] + pmet_HMR_3428 [mitochondria] → 10 acetyl-CoA [mitochondria] + 4 FADH2 [mitochondria] + 9 H+ [mitochondria] + 9 NADH [mitochondria]. (No1), encoded by ACAA1.
- 1.3759e-06 prot_Q99714 [extracellular] + pmet_HMR_3428 [mitochondria] → 10 acetyl-CoA [mitochondria] + 4 FADH2 [mitochondria] + 9 H+ [mitochondria] + 9 NADH [mitochondria]. (No2), encoded by HSD17B10.
- 6.825e-06 prot_P49748 [extracellular] + pmet_HMR_3428 [mitochondria] → 10 acetyl-CoA [mitochondria] + 4 FADH2 [mitochondria] + 9 H+ [mitochondria] + 9 NADH [mitochondria]. (No3), encoded by ACADVL.
- 2.3837e-06 prot_P40939 [extracellular] + pmet_HMR_3428 [mitochondria] → 10 acetyl-CoA [mitochondria] + 4 FADH2 [mitochondria] + 9 H+ [mitochondria] + 9 NADH [mitochondria]. (No4), encoded by HADHA.
- 1.4468e-05 prot_P11310 [extracellular] + pmet_HMR_3428 [mitochondria] → 10 acetyl-CoA [mitochondria] + 4 FADH2 [mitochondria] + 9 H+ [mitochondria] + 9 NADH [mitochondria]. (No5), encoded by ACADM.
- 4.9017e-08 prot_P30084 [extracellular] + pmet_HMR_3428 [mitochondria] → 10 acetyl-CoA [mitochondria] + 4 FADH2 [mitochondria] + 9 H+ [mitochondria] + 9 NADH [mitochondria]. (No6), encoded by ECHS1.
- 1.8769e-05 prot_P55084 [extracellular] + pmet_HMR_3428 [mitochondria] → 10 acetyl-CoA [mitochondria] + 4 FADH2 [mitochondria] + 9 H+ [mitochondria] + 9 NADH [mitochondria]. (No7), encoded by HADHB.
- 1.3759e-06 prot_Q16836 [extracellular] + pmet_HMR_3428 [mitochondria] → 10 acetyl-CoA [mitochondria] + 4 FADH2 [mitochondria] + 9 H+ [mitochondria] + 9 NADH [mitochondria]. (No8), encoded by HADH.
- 1.8769e-05 prot_P42765 [extracellular] + pmet_HMR_3428 [mitochondria] → 10 acetyl-CoA [mitochondria] + 4 FADH2 [mitochondria] + 9 H+ [mitochondria] + 9 NADH [mitochondria]. (No9), encoded by ACAA2.
- 2.8637e-08 prot_Q9H845 [extracellular] + pmet_HMR_3428 [mitochondria] → 10 acetyl-CoA [mitochondria] + 4 FADH2 [mitochondria] + 9 H+ [mitochondria] + 9 NADH [mitochondria]. (No10), encoded by ACAD9.
- (7Z,10Z,13Z,16Z,19Z)-docosapentaenoyl-CoA + 10 CoA + 5 FAD + 10 H2O + 10 NAD+ → pmet_HMR_3429 in the mitochondria. (arm), encoded by ACAA1 or HSD17B10 or ACADVL or HADHA or ACADM or ECHS1 or HADHB or HADH or ACAA2 or ACAD9.
- 1.8769e-05 prot_P09110 [extracellular] + pmet_HMR_3429 [mitochondria] → 11 acetyl-CoA [mitochondria] + 5 FADH2 [mitochondria] + 10 H+ [mitochondria] + 10 NADH [mitochondria]. (No1), encoded by ACAA1.
- 1.5288e-06 prot_Q99714 [extracellular] + pmet_HMR_3429 [mitochondria] → 11 acetyl-CoA [mitochondria] + 5 FADH2 [mitochondria] + 10 H+ [mitochondria] + 10 NADH [mitochondria]. (No2), encoded by HSD17B10.
- 6.825e-06 prot_P49748 [extracellular] + pmet_HMR_3429 [mitochondria] → 11 acetyl-CoA [mitochondria] + 5 FADH2 [mitochondria] + 10 H+ [mitochondria] + 10 NADH [mitochondria]. (No3), encoded by ACADVL.
- 2.3837e-06 prot_P40939 [extracellular] + pmet_HMR_3429 [mitochondria] → 11 acetyl-CoA [mitochondria] + 5 FADH2 [mitochondria] + 10 H+ [mitochondria] + 10 NADH [mitochondria]. (No4), encoded by HADHA.
- 1.4468e-05 prot_P11310 [extracellular] + pmet_HMR_3429 [mitochondria] → 11 acetyl-CoA [mitochondria] + 5 FADH2 [mitochondria] + 10 H+ [mitochondria] + 10 NADH [mitochondria]. (No5), encoded by ACADM.
- 4.9017e-08 prot_P30084 [extracellular] + pmet_HMR_3429 [mitochondria] → 11 acetyl-CoA [mitochondria] + 5 FADH2 [mitochondria] + 10 H+ [mitochondria] + 10 NADH [mitochondria]. (No6), encoded by ECHS1.
- 1.8769e-05 prot_P55084 [extracellular] + pmet_HMR_3429 [mitochondria] → 11 acetyl-CoA [mitochondria] + 5 FADH2 [mitochondria] + 10 H+ [mitochondria] + 10 NADH [mitochondria]. (No7), encoded by HADHB.
- 1.5288e-06 prot_Q16836 [extracellular] + pmet_HMR_3429 [mitochondria] → 11 acetyl-CoA [mitochondria] + 5 FADH2 [mitochondria] + 10 H+ [mitochondria] + 10 NADH [mitochondria]. (No8), encoded by HADH.
- 1.8769e-05 prot_P42765 [extracellular] + pmet_HMR_3429 [mitochondria] → 11 acetyl-CoA [mitochondria] + 5 FADH2 [mitochondria] + 10 H+ [mitochondria] + 10 NADH [mitochondria]. (No9), encoded by ACAA2.
- 2.8637e-08 prot_Q9H845 [extracellular] + pmet_HMR_3429 [mitochondria] → 11 acetyl-CoA [mitochondria] + 5 FADH2 [mitochondria] + 10 H+ [mitochondria] + 10 NADH [mitochondria]. (No10), encoded by ACAD9.
- (4Z,7Z,10Z,13Z,16Z,19Z)-docosahexaenoyl-CoA + 10 CoA + 4 FAD + 10 H2O + 10 NAD+ → pmet_HMR_3430 in the mitochondria. (arm), encoded by ACAA1 or HSD17B10 or ACADVL or HADHA or ACADM or ECHS1 or HADHB or HADH or ACAA2 or ACAD9.
- 1.8769e-05 prot_P09110 [extracellular] + pmet_HMR_3430 [mitochondria] → 11 acetyl-CoA [mitochondria] + 4 FADH2 [mitochondria] + 10 H+ [mitochondria] + 10 NADH [mitochondria]. (No1), encoded by ACAA1.
- 1.5288e-06 prot_Q99714 [extracellular] + pmet_HMR_3430 [mitochondria] → 11 acetyl-CoA [mitochondria] + 4 FADH2 [mitochondria] + 10 H+ [mitochondria] + 10 NADH [mitochondria]. (No2), encoded by HSD17B10.
- 6.825e-06 prot_P49748 [extracellular] + pmet_HMR_3430 [mitochondria] → 11 acetyl-CoA [mitochondria] + 4 FADH2 [mitochondria] + 10 H+ [mitochondria] + 10 NADH [mitochondria]. (No3), encoded by ACADVL.
- 2.3837e-06 prot_P40939 [extracellular] + pmet_HMR_3430 [mitochondria] → 11 acetyl-CoA [mitochondria] + 4 FADH2 [mitochondria] + 10 H+ [mitochondria] + 10 NADH [mitochondria]. (No4), encoded by HADHA.
- 1.4468e-05 prot_P11310 [extracellular] + pmet_HMR_3430 [mitochondria] → 11 acetyl-CoA [mitochondria] + 4 FADH2 [mitochondria] + 10 H+ [mitochondria] + 10 NADH [mitochondria]. (No5), encoded by ACADM.
- 4.9017e-08 prot_P30084 [extracellular] + pmet_HMR_3430 [mitochondria] → 11 acetyl-CoA [mitochondria] + 4 FADH2 [mitochondria] + 10 H+ [mitochondria] + 10 NADH [mitochondria]. (No6), encoded by ECHS1.
- 1.8769e-05 prot_P55084 [extracellular] + pmet_HMR_3430 [mitochondria] → 11 acetyl-CoA [mitochondria] + 4 FADH2 [mitochondria] + 10 H+ [mitochondria] + 10 NADH [mitochondria]. (No7), encoded by HADHB.
- 1.5288e-06 prot_Q16836 [extracellular] + pmet_HMR_3430 [mitochondria] → 11 acetyl-CoA [mitochondria] + 4 FADH2 [mitochondria] + 10 H+ [mitochondria] + 10 NADH [mitochondria]. (No8), encoded by HADH.
- 1.8769e-05 prot_P42765 [extracellular] + pmet_HMR_3430 [mitochondria] → 11 acetyl-CoA [mitochondria] + 4 FADH2 [mitochondria] + 10 H+ [mitochondria] + 10 NADH [mitochondria]. (No9), encoded by ACAA2.
- 2.8637e-08 prot_Q9H845 [extracellular] + pmet_HMR_3430 [mitochondria] → 11 acetyl-CoA [mitochondria] + 4 FADH2 [mitochondria] + 10 H+ [mitochondria] + 10 NADH [mitochondria]. (No10), encoded by ACAD9.
- (11Z,14Z,17Z)-eicosatrienoyl-CoA + 9 CoA + 6 FAD + 9 H2O + 9 NAD+ → pmet_HMR_3431 in the mitochondria. (arm), encoded by ACAA1 or HSD17B10 or ACADVL or HADHA or ACADM or ECHS1 or HADHB or HADH or ACAA2 or ACAD9.
- 1.8769e-05 prot_P09110 [extracellular] + pmet_HMR_3431 [mitochondria] → 10 acetyl-CoA [mitochondria] + 6 FADH2 [mitochondria] + 9 H+ [mitochondria] + 9 NADH [mitochondria]. (No1), encoded by ACAA1.
- 1.3759e-06 prot_Q99714 [extracellular] + pmet_HMR_3431 [mitochondria] → 10 acetyl-CoA [mitochondria] + 6 FADH2 [mitochondria] + 9 H+ [mitochondria] + 9 NADH [mitochondria]. (No2), encoded by HSD17B10.
- 6.825e-06 prot_P49748 [extracellular] + pmet_HMR_3431 [mitochondria] → 10 acetyl-CoA [mitochondria] + 6 FADH2 [mitochondria] + 9 H+ [mitochondria] + 9 NADH [mitochondria]. (No3), encoded by ACADVL.
- 2.3837e-06 prot_P40939 [extracellular] + pmet_HMR_3431 [mitochondria] → 10 acetyl-CoA [mitochondria] + 6 FADH2 [mitochondria] + 9 H+ [mitochondria] + 9 NADH [mitochondria]. (No4), encoded by HADHA.
- 1.4468e-05 prot_P11310 [extracellular] + pmet_HMR_3431 [mitochondria] → 10 acetyl-CoA [mitochondria] + 6 FADH2 [mitochondria] + 9 H+ [mitochondria] + 9 NADH [mitochondria]. (No5), encoded by ACADM.
- 4.9017e-08 prot_P30084 [extracellular] + pmet_HMR_3431 [mitochondria] → 10 acetyl-CoA [mitochondria] + 6 FADH2 [mitochondria] + 9 H+ [mitochondria] + 9 NADH [mitochondria]. (No6), encoded by ECHS1.
- 1.8769e-05 prot_P55084 [extracellular] + pmet_HMR_3431 [mitochondria] → 10 acetyl-CoA [mitochondria] + 6 FADH2 [mitochondria] + 9 H+ [mitochondria] + 9 NADH [mitochondria]. (No7), encoded by HADHB.
- 1.3759e-06 prot_Q16836 [extracellular] + pmet_HMR_3431 [mitochondria] → 10 acetyl-CoA [mitochondria] + 6 FADH2 [mitochondria] + 9 H+ [mitochondria] + 9 NADH [mitochondria]. (No8), encoded by HADH.
- 1.8769e-05 prot_P42765 [extracellular] + pmet_HMR_3431 [mitochondria] → 10 acetyl-CoA [mitochondria] + 6 FADH2 [mitochondria] + 9 H+ [mitochondria] + 9 NADH [mitochondria]. (No9), encoded by ACAA2.
- 2.8637e-08 prot_Q9H845 [extracellular] + pmet_HMR_3431 [mitochondria] → 10 acetyl-CoA [mitochondria] + 6 FADH2 [mitochondria] + 9 H+ [mitochondria] + 9 NADH [mitochondria]. (No10), encoded by ACAD9.
- 13,16,19-docosatrienoyl-CoA + 10 CoA + 7 FAD + 10 H2O + 10 NAD+ → pmet_HMR_3432 in the mitochondria. (arm), encoded by ACAA1 or HSD17B10 or ACADVL or HADHA or ACADM or ECHS1 or HADHB or HADH or ACAA2 or ACAD9.
- 1.8769e-05 prot_P09110 [extracellular] + pmet_HMR_3432 [mitochondria] → 11 acetyl-CoA [mitochondria] + 7 FADH2 [mitochondria] + 10 H+ [mitochondria] + 10 NADH [mitochondria]. (No1), encoded by ACAA1.
- 1.5288e-06 prot_Q99714 [extracellular] + pmet_HMR_3432 [mitochondria] → 11 acetyl-CoA [mitochondria] + 7 FADH2 [mitochondria] + 10 H+ [mitochondria] + 10 NADH [mitochondria]. (No2), encoded by HSD17B10.
- 6.825e-06 prot_P49748 [extracellular] + pmet_HMR_3432 [mitochondria] → 11 acetyl-CoA [mitochondria] + 7 FADH2 [mitochondria] + 10 H+ [mitochondria] + 10 NADH [mitochondria]. (No3), encoded by ACADVL.
- 2.3837e-06 prot_P40939 [extracellular] + pmet_HMR_3432 [mitochondria] → 11 acetyl-CoA [mitochondria] + 7 FADH2 [mitochondria] + 10 H+ [mitochondria] + 10 NADH [mitochondria]. (No4), encoded by HADHA.
- 1.4468e-05 prot_P11310 [extracellular] + pmet_HMR_3432 [mitochondria] → 11 acetyl-CoA [mitochondria] + 7 FADH2 [mitochondria] + 10 H+ [mitochondria] + 10 NADH [mitochondria]. (No5), encoded by ACADM.
- 4.9017e-08 prot_P30084 [extracellular] + pmet_HMR_3432 [mitochondria] → 11 acetyl-CoA [mitochondria] + 7 FADH2 [mitochondria] + 10 H+ [mitochondria] + 10 NADH [mitochondria]. (No6), encoded by ECHS1.
- 1.8769e-05 prot_P55084 [extracellular] + pmet_HMR_3432 [mitochondria] → 11 acetyl-CoA [mitochondria] + 7 FADH2 [mitochondria] + 10 H+ [mitochondria] + 10 NADH [mitochondria]. (No7), encoded by HADHB.
- 1.5288e-06 prot_Q16836 [extracellular] + pmet_HMR_3432 [mitochondria] → 11 acetyl-CoA [mitochondria] + 7 FADH2 [mitochondria] + 10 H+ [mitochondria] + 10 NADH [mitochondria]. (No8), encoded by HADH.
- 1.8769e-05 prot_P42765 [extracellular] + pmet_HMR_3432 [mitochondria] → 11 acetyl-CoA [mitochondria] + 7 FADH2 [mitochondria] + 10 H+ [mitochondria] + 10 NADH [mitochondria]. (No9), encoded by ACAA2.
- 2.8637e-08 prot_Q9H845 [extracellular] + pmet_HMR_3432 [mitochondria] → 11 acetyl-CoA [mitochondria] + 7 FADH2 [mitochondria] + 10 H+ [mitochondria] + 10 NADH [mitochondria]. (No10), encoded by ACAD9.
- 10,13,16,19-docosatetraenoyl-CoA + 10 CoA + 6 FAD + 10 H2O + 10 NAD+ → pmet_HMR_3433 in the mitochondria. (arm), encoded by ACAA1 or HSD17B10 or ACADVL or HADHA or ACADM or ECHS1 or HADHB or HADH or ACAA2 or ACAD9.
- 1.8769e-05 prot_P09110 [extracellular] + pmet_HMR_3433 [mitochondria] → 11 acetyl-CoA [mitochondria] + 6 FADH2 [mitochondria] + 10 H+ [mitochondria] + 10 NADH [mitochondria]. (No1), encoded by ACAA1.
- 1.5288e-06 prot_Q99714 [extracellular] + pmet_HMR_3433 [mitochondria] → 11 acetyl-CoA [mitochondria] + 6 FADH2 [mitochondria] + 10 H+ [mitochondria] + 10 NADH [mitochondria]. (No2), encoded by HSD17B10.
- 6.825e-06 prot_P49748 [extracellular] + pmet_HMR_3433 [mitochondria] → 11 acetyl-CoA [mitochondria] + 6 FADH2 [mitochondria] + 10 H+ [mitochondria] + 10 NADH [mitochondria]. (No3), encoded by ACADVL.
- 2.3837e-06 prot_P40939 [extracellular] + pmet_HMR_3433 [mitochondria] → 11 acetyl-CoA [mitochondria] + 6 FADH2 [mitochondria] + 10 H+ [mitochondria] + 10 NADH [mitochondria]. (No4), encoded by HADHA.
- 1.4468e-05 prot_P11310 [extracellular] + pmet_HMR_3433 [mitochondria] → 11 acetyl-CoA [mitochondria] + 6 FADH2 [mitochondria] + 10 H+ [mitochondria] + 10 NADH [mitochondria]. (No5), encoded by ACADM.
- 4.9017e-08 prot_P30084 [extracellular] + pmet_HMR_3433 [mitochondria] → 11 acetyl-CoA [mitochondria] + 6 FADH2 [mitochondria] + 10 H+ [mitochondria] + 10 NADH [mitochondria]. (No6), encoded by ECHS1.
- 1.8769e-05 prot_P55084 [extracellular] + pmet_HMR_3433 [mitochondria] → 11 acetyl-CoA [mitochondria] + 6 FADH2 [mitochondria] + 10 H+ [mitochondria] + 10 NADH [mitochondria]. (No7), encoded by HADHB.
- 1.5288e-06 prot_Q16836 [extracellular] + pmet_HMR_3433 [mitochondria] → 11 acetyl-CoA [mitochondria] + 6 FADH2 [mitochondria] + 10 H+ [mitochondria] + 10 NADH [mitochondria]. (No8), encoded by HADH.
- 1.8769e-05 prot_P42765 [extracellular] + pmet_HMR_3433 [mitochondria] → 11 acetyl-CoA [mitochondria] + 6 FADH2 [mitochondria] + 10 H+ [mitochondria] + 10 NADH [mitochondria]. (No9), encoded by ACAA2.
- 2.8637e-08 prot_Q9H845 [extracellular] + pmet_HMR_3433 [mitochondria] → 11 acetyl-CoA [mitochondria] + 6 FADH2 [mitochondria] + 10 H+ [mitochondria] + 10 NADH [mitochondria]. (No10), encoded by ACAD9.